One subsystem of KBase model GCF_000525635.1, a genome-scale metabolic model of Kutzneria viridogrisea DSM 43870: 6 reactions and 6 genes.
The model file names no subsystems; reactions are grouped by the subsystem or pathway that their identifiers have in BiGG, VMH, KEGG or MetaCyc, so a group may be only a fragment of its pathway.

- ATP + Toxopyrimidine <-> ADP + H+ + 4-Amino-5-phosphomethyl-2-methylpyrimidine in the cytosol. ATP:4-amino-5-hydroxymethyl-2-methylpyrimidine 5-phosphotransferase (EC 2.7.1.49), encoded by KALB_RS02550. KEGG R03471.
- ATP + H+ + 4-Amino-5-phosphomethyl-2-methylpyrimidine <-> ADP + 4-Amino-2-methyl-5-diphosphomethylpyrimidine in the cytosol. ATP:4-amino-2-methyl-5-phosphomethylpyrimidine phosphotransferase (EC 2.7.4.7), encoded by KALB_RS02550. KEGG R04509.
- 4-Methyl-5--2-phosphoethyl-thiazole + 4-Amino-2-methyl-5-diphosphomethylpyrimidine <-> PPi + Thiamine phosphate in the cytosol. 2-methyl-4-amino-5-hydroxymethylpyrimidine-diphosphate:4-methyl-5-(2-phosphoethyl)-thiazole 2-methyl-4-aminopyridine-5-methenyltransferase (EC 2.5.1.3), encoded by KALB_RS02515. KEGG R03223.
- ATP + H+ + Thiamine phosphate <-> ADP + TPP in the cytosol. ATP:thiamin-phosphate phosphotransferase (EC 2.7.4.16), encoded by KALB_RS36270. KEGG R00617.
- Glycine -> 3 H+ + Iminoglycine in the cytosol. glycine oxidase (EC 1.4.3.19), encoded by KALB_RS02520. KEGG R07463.
- Pyruvate + H+ + Glyceraldehyde3-phosphate -> CO2 + 1-deoxy-D-xylulose5-phosphate in the cytosol. 1-Deoxy-D-xylulose-5-phosphate pyruvate-lyase (carboxylating) (EC 2.2.1.7), encoded by KALB_RS33550 and KALB_RS19975. KEGG R05636.

Subsystem: Thiamine metabolism